Biosynthesis of cofactors - Streptomyces microflavus (part 1 of 2)
KEGG pathway sfi01240
Organism: Streptomyces microflavus (Prokaryotes > Bacteria > Actinomycetota > Streptomyces)
Projected from a reference pathway through KEGG orthologs, so not all of it need apply to this organism.
Class: Pathway map

## Heme biosynthesis, plants and bacteria, glutamate => heme (module M00121, complete in this genome)
Step 1: L-Glutamate => L-Glutamyl-tRNA(Glu). tRNA(Glu) + L-Glutamate + ATP <=> L-Glutamyl-tRNA(Glu) + Diphosphate + AMP (R05578, EC 6.1.1.17). Catalysed by glutamyl-tRNA synthetase: SFUL_3198, SFUL_5439.
Step 2: L-Glutamyl-tRNA(Glu) => (S)-4-Amino-5-oxopentanoate. L-Glutamyl-tRNA(Glu) + NADPH + H+ <=> (S)-4-Amino-5-oxopentanoate + tRNA(Glu) + NADP+ (R04109, EC 1.2.1.70). Catalysed by glutamyl-tRNA reductase: SFUL_2994.
Step 3: (S)-4-Amino-5-oxopentanoate => 5-Aminolevulinate. 5-Aminolevulinate <=> (S)-4-Amino-5-oxopentanoate (R02272, EC 5.4.3.8). Catalysed by glutamate-1-semialdehyde 2,1-aminomutase: SFUL_2965.
Step 4: 5-Aminolevulinate => Porphobilinogen. 2 5-Aminolevulinate <=> Porphobilinogen + 2 H2O (R00036, EC 4.2.1.24). Catalysed by porphobilinogen synthase: SFUL_2991.
Step 5: Porphobilinogen => Hydroxymethylbilane. 4 Porphobilinogen + H2O <=> Hydroxymethylbilane + 4 Ammonia (R00084, EC 2.5.1.61). Catalysed by hydroxymethylbilane synthase: SFUL_2993.
Step 6: Hydroxymethylbilane => Uroporphyrinogen III. Hydroxymethylbilane <=> Uroporphyrinogen III + H2O (R03165, EC 4.2.1.75). Catalysed by uroporphyrinogen-III synthase: SFUL_2560; uroporphyrinogen III methyltransferase / synthase: SFUL_2992.
Step 7: Uroporphyrinogen III => Coproporphyrinogen III. Uroporphyrinogen III <=> Coproporphyrinogen III + 4 CO2 (R03197, EC 4.1.1.37). Catalysed by uroporphyrinogen decarboxylase: SFUL_5994.
Step 8: Coproporphyrinogen III => Protoporphyrinogen IX. Coproporphyrinogen III + 2 S-Adenosyl-L-methionine <=> Protoporphyrinogen IX + 2 CO2 + 2 L-Methionine + 2 5'-Deoxyadenosine (R06895, EC 1.3.98.3). Catalysed by oxygen-independent coproporphyrinogen III oxidase: SFUL_6543.
Step 9: Protoporphyrinogen IX => Protoporphyrin. Protoporphyrinogen IX + 3 Oxygen <=> Protoporphyrin + 3 Hydrogen peroxide (R03222, EC 1.3.3.4). Catalysed by protoporphyrinogen/coproporphyrinogen III oxidase: SFUL_5280, SFUL_5997.
Step 10: Protoporphyrin => Heme. Protoporphyrin + Fe2+ <=> Heme + 2 H+ (R00310, EC 4.98.1.1). Catalysed by protoporphyrin/coproporphyrin ferrochelatase: SFUL_5765.

## Cobalamin biosynthesis, cobyrinate a,c-diamide => cobalamin (module M00122, complete in this genome)
Step 1: Cob(II)yrinate a,c diamide => Adenosyl cobyrinate a,c diamide. 2 ATP + 2 Cob(II)yrinate a,c diamide + [Reduced NADPH---hemoprotein reductase] <=> 2 Triphosphate + 2 Adenosyl cobyrinate a,c diamide + [Oxidized NADPH---hemoprotein reductase] (R12184, EC 2.5.1.17). Catalysed by cob(I)alamin adenosyltransferase: SFUL_5179; cob(I)alamin adenosyltransferase: SFUL_1427.
Step 2: Adenosyl cobyrinate a,c diamide => Adenosyl cobyrinate hexaamide. Adenosyl cobyrinate a,c diamide + 4 L-Glutamine + 4 ATP + 4 H2O <=> Adenosyl cobyrinate hexaamide + 4 L-Glutamate + 4 Orthophosphate + 4 ADP (R05225, EC 6.3.5.10). Catalysed by adenosylcobyric acid synthase: SFUL_1425.
Step 3: Adenosyl cobyrinate hexaamide => Adenosyl cobinamide. ATP + Adenosyl cobyrinate hexaamide + (R)-1-Aminopropan-2-ol <=> ADP + Orthophosphate + Adenosyl cobinamide (R07302, EC 6.3.1.10). Catalysed by adenosylcobinamide-phosphate synthase: SFUL_1424.
Step 4: Adenosyl cobinamide => Adenosyl cobinamide phosphate. Adenosyl cobinamide + ATP <=> Adenosyl cobinamide phosphate + ADP (R05221, EC 2.7.1.156). Catalysed by adenosylcobinamide kinase / adenosylcobinamide-phosphate guanylyltransferase: SFUL_1742. Alternatively: Adenosyl cobinamide + GTP <=> Adenosyl cobinamide phosphate + GDP (R06558, EC 2.7.1.156). Catalysed by adenosylcobinamide kinase / adenosylcobinamide-phosphate guanylyltransferase: SFUL_1742.
Alternative to steps 3-4: Adenosyl cobyrinate hexaamide => Adenosyl cobinamide phosphate. Adenosyl cobyrinate hexaamide + D-1-Aminopropan-2-ol O-phosphate + ATP <=> Adenosyl cobinamide phosphate + ADP + Orthophosphate (R06529, EC 6.3.1.10). Catalysed by adenosylcobinamide-phosphate synthase: SFUL_1424.
Step 5: Adenosyl cobinamide phosphate => Adenosine-GDP-cobinamide. Adenosyl cobinamide phosphate + GTP <=> Adenosine-GDP-cobinamide + Diphosphate (R05222, EC 2.7.7.62). Catalysed by adenosylcobinamide kinase / adenosylcobinamide-phosphate guanylyltransferase: SFUL_1742.
Step 6: New starting compound: Dimethylbenzimidazole => N1-(5-Phospho-alpha-D-ribosyl)-5,6-dimethylbenzimidazole. Nicotinate D-ribonucleotide + Dimethylbenzimidazole <=> Nicotinate + N1-(5-Phospho-alpha-D-ribosyl)-5,6-dimethylbenzimidazole + H+ (R04148, EC 2.4.2.21). Catalysed by nicotinate-nucleotide--dimethylbenzimidazole phosphoribosyltransferase: SFUL_1069, SFUL_1743.
Step 7: N1-(5-Phospho-alpha-D-ribosyl)-5,6-dimethylbenzimidazole => alpha-Ribazole. N1-(5-Phospho-alpha-D-ribosyl)-5,6-dimethylbenzimidazole + H2O <=> alpha-Ribazole + Orthophosphate (R04594, EC 3.1.3.73). Catalysed by ribonuclease H / adenosylcobalamin/alpha-ribazole phosphatase: SFUL_1878.
Step 8: Adenosine-GDP-cobinamide + alpha-Ribazole => Cobamide coenzyme. Cobamide coenzyme + GMP <=> Adenosine-GDP-cobinamide + alpha-Ribazole (R05223, EC 2.7.8.26). Catalysed by adenosylcobinamide-GDP ribazoletransferase: SFUL_1747.

## Riboflavin biosynthesis, plants and bacteria, GTP => riboflavin/FMN/FAD (module M00125, complete in this genome)
Step 1: GTP => 2,5-Diamino-6-(5-phospho-D-ribosylamino)pyrimidin-4(3H)-one. GTP + 4 H2O <=> Formate + 2,5-Diamino-6-(5-phospho-D-ribosylamino)pyrimidin-4(3H)-one + 2 Orthophosphate (R00425, EC 3.5.4.25). Catalysed by GTP cyclohydrolase II: SFUL_2084; 3,4-dihydroxy 2-butanone 4-phosphate synthase / GTP cyclohydrolase II: SFUL_962.
Step 2: 2,5-Diamino-6-(5-phospho-D-ribosylamino)pyrimidin-4(3H)-one => 5-Amino-6-(5'-phosphoribosylamino)uracil. 2,5-Diamino-6-(5-phospho-D-ribosylamino)pyrimidin-4(3H)-one + H2O <=> 5-Amino-6-(5'-phosphoribosylamino)uracil + Ammonia (R03459, EC 3.5.4.26). Catalysed by diaminohydroxyphosphoribosylaminopyrimidine deaminase / 5-amino-6-(5-phosphoribosylamino)uracil reductase: SFUL_965.
Step 3: 5-Amino-6-(5'-phosphoribosylamino)uracil => 5-Amino-6-(5'-phospho-D-ribitylamino)uracil. 5-Amino-6-(5'-phospho-D-ribitylamino)uracil + NADP+ <=> 5-Amino-6-(5'-phosphoribosylamino)uracil + NADPH + H+ (R03458, EC 1.1.1.193). Catalysed by diaminohydroxyphosphoribosylaminopyrimidine deaminase / 5-amino-6-(5-phosphoribosylamino)uracil reductase: SFUL_965.
Step 4: 5-Amino-6-(5'-phospho-D-ribitylamino)uracil => 5-Amino-6-(1-D-ribitylamino)uracil. 5-Amino-6-(5'-phospho-D-ribitylamino)uracil + H2O <=> 5-Amino-6-(1-D-ribitylamino)uracil + Orthophosphate (R07280, EC 3.1.3.104). Catalysed by FMN hydrolase / 5-amino-6-(5-phospho-D-ribitylamino)uracil phosphatase: SFUL_2887.
Step 5: New starting compound: D-Ribulose 5-phosphate => L-3,4-Dihydroxybutan-2-one 4-phosphate. D-Ribulose 5-phosphate <=> L-3,4-Dihydroxybutan-2-one 4-phosphate + Formate (R07281, EC 4.1.99.12). Catalysed by 3,4-dihydroxy 2-butanone 4-phosphate synthase / GTP cyclohydrolase II: SFUL_962.
Step 6: 5-Amino-6-(1-D-ribitylamino)uracil + L-3,4-Dihydroxybutan-2-one 4-phosphate => 6,7-Dimethyl-8-(D-ribityl)lumazine. 5-Amino-6-(1-D-ribitylamino)uracil + L-3,4-Dihydroxybutan-2-one 4-phosphate <=> 6,7-Dimethyl-8-(D-ribityl)lumazine + 2 H2O + Orthophosphate (R04457, EC 2.5.1.78). Catalysed by 6,7-dimethyl-8-ribityllumazine synthase: SFUL_961.
Step 7: 6,7-Dimethyl-8-(D-ribityl)lumazine => Riboflavin. 2 6,7-Dimethyl-8-(D-ribityl)lumazine <=> Riboflavin + 5-Amino-6-(1-D-ribitylamino)uracil (R00066, EC 2.5.1.9). Catalysed by riboflavin synthase: SFUL_964.
Step 8: Riboflavin => FMN. ATP + Riboflavin <=> ADP + FMN (R00549, EC 2.7.1.26). Catalysed by riboflavin kinase / FMN adenylyltransferase: SFUL_5632.
Step 9: FMN => FAD. ATP + FMN <=> Diphosphate + FAD (R00161, EC 2.7.7.2). Catalysed by riboflavin kinase / FMN adenylyltransferase: SFUL_5632.

## Heme biosynthesis, bacteria, glutamyl-tRNA => coproporphyrin III => heme (module M00926, complete in this genome)
Step 1: L-Glutamyl-tRNA(Glu) => (S)-4-Amino-5-oxopentanoate. Reaction R04109 (SFUL_2994), as in step 2 of module M00121.
Step 2: (S)-4-Amino-5-oxopentanoate => 5-Aminolevulinate. Reaction R02272 (SFUL_2965), as in step 3 of module M00121.
Step 3: 5-Aminolevulinate => Porphobilinogen. Reaction R00036 (SFUL_2991), as in step 4 of module M00121.
Step 4: Porphobilinogen => Hydroxymethylbilane. Reaction R00084 (SFUL_2993), as in step 5 of module M00121.
Step 5: Hydroxymethylbilane => Uroporphyrinogen III. Reaction R03165 (SFUL_2560, SFUL_2992), as in step 6 of module M00121.
Step 6: Uroporphyrinogen III => Coproporphyrinogen III. Reaction R03197 (SFUL_5994), as in step 7 of module M00121.
Step 7: Coproporphyrinogen III => Coproporphyrin III. Coproporphyrinogen III + 3 Oxygen <=> Coproporphyrin III + 3 Hydrogen peroxide (R04178, EC 1.3.3.15). Catalysed by protoporphyrinogen/coproporphyrinogen III oxidase: SFUL_5280, SFUL_5997.
Step 8: Coproporphyrin III => Fe-coproporphyrin III. Fe-coproporphyrin III + 2 H+ <=> Coproporphyrin III + Fe2+ (R11329, EC 4.99.1.9). Catalysed by protoporphyrin/coproporphyrin ferrochelatase: SFUL_5765.
Step 9: Fe-coproporphyrin III => Heme. Fe-coproporphyrin III + 2 Hydrogen peroxide <=> Heme + 2 CO2 + 4 H2O (R11522, EC 1.3.98.5). Catalysed by hydrogen peroxide-dependent heme synthase: SFUL_5998.

## Siroheme biosynthesis, glutamyl-tRNA => siroheme (module M00846, complete in this genome)
Step 1: L-Glutamyl-tRNA(Glu) => (S)-4-Amino-5-oxopentanoate. Reaction R04109 (SFUL_2994), as in step 2 of module M00121.
Step 2: (S)-4-Amino-5-oxopentanoate => 5-Aminolevulinate. Reaction R02272 (SFUL_2965), as in step 3 of module M00121.
Step 3: 5-Aminolevulinate => Porphobilinogen. Reaction R00036 (SFUL_2991), as in step 4 of module M00121.
Step 4: Porphobilinogen => Hydroxymethylbilane. Reaction R00084 (SFUL_2993), as in step 5 of module M00121.
Step 5: Hydroxymethylbilane => Uroporphyrinogen III. Reaction R03165 (SFUL_2560, SFUL_2992), as in step 6 of module M00121.
Step 6: Uroporphyrinogen III => Precorrin 2. 2 S-Adenosyl-L-methionine + Uroporphyrinogen III <=> 2 S-Adenosyl-L-homocysteine + Precorrin 2 (R03194, EC 2.1.1.107). Catalysed by uroporphyrin-III C-methyltransferase / precorrin-2 dehydrogenase / sirohydrochlorin ferrochelatase: SFUL_1068; uroporphyrinogen III methyltransferase / synthase: SFUL_2992.
Step 7: Precorrin 2 => Sirohydrochlorin. Precorrin 2 + NAD+ <=> Sirohydrochlorin + NADH + H+ (R03947, EC 1.3.1.76). Catalysed by uroporphyrin-III C-methyltransferase / precorrin-2 dehydrogenase / sirohydrochlorin ferrochelatase: SFUL_1068.
Step 8: Sirohydrochlorin => Siroheme. Siroheme + 2 H+ <=> Fe2+ + Sirohydrochlorin (R02864, EC 4.99.1.4). Catalysed by uroporphyrin-III C-methyltransferase / precorrin-2 dehydrogenase / sirohydrochlorin ferrochelatase: SFUL_1068.

## Menaquinone biosynthesis, futalosine pathway (module M00930, complete in this genome)
Step 1: Chorismate => 3-[(1-Carboxyvinyl)oxy]benzoate. Chorismate <=> 3-[(1-Carboxyvinyl)oxy]benzoate + H2O (R10666, EC 4.2.1.151). Catalysed by chorismate dehydratase: SFUL_4349.
Step 2: 3-[(1-Carboxyvinyl)oxy]benzoate => 6-Amino-6-deoxyfutalosine. S-Adenosyl-L-methionine + 3-[(1-Carboxyvinyl)oxy]benzoate + H2O <=> 6-Amino-6-deoxyfutalosine + L-Methionine + HCO3- (R10667, EC 2.5.1.120). Catalysed by aminodeoxyfutalosine synthase: SFUL_2949.
Step 3: 6-Amino-6-deoxyfutalosine => Futalosine. 6-Amino-6-deoxyfutalosine + H2O <=> Futalosine + Ammonia (R10695, EC 3.5.4.40). Catalysed by aminodeoxyfutalosine deaminase: SFUL_5594.
Step 4: Futalosine => Dehypoxanthine futalosine. Futalosine + H2O <=> Dehypoxanthine futalosine + Hypoxanthine (R08587, EC 3.2.2.26). Catalysed by futalosine hydrolase: SFUL_4158.
Step 5: Dehypoxanthine futalosine => Cyclic dehypoxanthine futalosine. Dehypoxanthine futalosine + S-Adenosyl-L-methionine <=> Cyclic dehypoxanthine futalosine + 5'-Deoxyadenosine + L-Methionine (R08588, EC 1.21.98.1). Catalysed by cyclic dehypoxanthinyl futalosine synthase: SFUL_4351.
Step 6: Cyclic dehypoxanthine futalosine => 1,4-Dihydroxy-6-naphthoate. Cyclic dehypoxanthine futalosine <=> 1,4-Dihydroxy-6-naphthoate + Glycerone (R08589, EC 4.1.99.29). Catalysed by 5,8-dihydroxy-2-naphthoate synthase: SFUL_4157.

## Pyrimidine ribonucleotide biosynthesis, UMP => UDP/UTP,CDP/CTP (module M00052, complete in this genome)
Step 1: UMP <=> UDP. ATP + UMP <=> ADP + UDP (R00158, EC 2.7.4.22). Catalysed by uridylate kinase: SFUL_5577.
Step 2: UDP <=> UTP. ATP + UDP <=> ADP + UTP (R00156, EC 2.7.4.6). Catalysed by nucleoside-diphosphate kinase: SFUL_2181.
Step 3: UTP => CTP. ATP + UTP + Ammonia <=> ADP + Orthophosphate + CTP (R00571, EC 6.3.4.2). Catalysed by CTP synthase: SFUL_1329. Alternatively: ATP + UTP + L-Glutamine + H2O <=> ADP + Orthophosphate + CTP + L-Glutamate (R00573, EC 6.3.4.2). Catalysed by CTP synthase: SFUL_1329.
Step 4: CTP <=> CDP. ATP + CDP <=> ADP + CTP (R00570, EC 2.7.4.6). Catalysed by nucleoside-diphosphate kinase: SFUL_2181.

## NAD biosynthesis, aspartate => quinolinate => NAD (module M00115, complete in this genome)
Step 1: L-Aspartate => Iminoaspartate. L-Aspartate + Oxygen <=> Iminoaspartate + Hydrogen peroxide (R00481, EC 1.4.3.16). Catalysed by L-aspartate oxidase: SFUL_3044.
Step 2: Iminoaspartate => Quinolinate. Quinolinate + 2 H2O + Orthophosphate <=> Iminoaspartate + Glycerone phosphate (R04292, EC 2.5.1.72). Catalysed by quinolinate synthase: SFUL_1731.
Step 3: Quinolinate => Nicotinate D-ribonucleotide. Nicotinate D-ribonucleotide + Diphosphate + CO2 <=> Quinolinate + 5-Phospho-alpha-D-ribose 1-diphosphate (R03348, EC 2.4.2.19). Catalysed by nicotinate-nucleotide pyrophosphorylase (carboxylating): SFUL_3043.
Step 4: Nicotinate D-ribonucleotide => Deamino-NAD+. ATP + Nicotinate D-ribonucleotide <=> Diphosphate + Deamino-NAD+ (R03005, EC 2.7.7.18). Catalysed by nicotinate-nucleotide adenylyltransferase: SFUL_2141.
Step 5: Deamino-NAD+ => NAD+. ATP + Deamino-NAD+ + L-Glutamine + H2O <=> AMP + Diphosphate + NAD+ + L-Glutamate (R00257, EC 6.3.5.1). Catalysed by NAD+ synthase (glutamine-hydrolysing): SFUL_1828.

## Coenzyme A biosynthesis, pantothenate => CoA (module M00120, complete in this genome)
Step 1: Pantothenate => D-4'-Phosphopantothenate. ATP + Pantothenate <=> ADP + D-4'-Phosphopantothenate (R03018, EC 2.7.1.33). Catalysed by type I pantothenate kinase: SFUL_4527; type III pantothenate kinase: SFUL_3042.
Step 2: D-4'-Phosphopantothenate => (R)-4'-Phosphopantothenoyl-L-cysteine. CTP + D-4'-Phosphopantothenate + L-Cysteine <=> CMP + Diphosphate + (R)-4'-Phosphopantothenoyl-L-cysteine (R04231, EC 6.3.2.5). Catalysed by phosphopantothenoylcysteine decarboxylase / phosphopantothenate---cysteine ligase: SFUL_986.
Step 3: (R)-4'-Phosphopantothenoyl-L-cysteine => Pantetheine 4'-phosphate. (R)-4'-Phosphopantothenoyl-L-cysteine <=> Pantetheine 4'-phosphate + CO2 (R03269, EC 4.1.1.36). Catalysed by phosphopantothenoylcysteine decarboxylase / phosphopantothenate---cysteine ligase: SFUL_986.
Step 4: Pantetheine 4'-phosphate => Dephospho-CoA. ATP + Pantetheine 4'-phosphate <=> Diphosphate + Dephospho-CoA (R03035, EC 2.7.7.3). Catalysed by pantetheine-phosphate adenylyltransferase: SFUL_5463.
Step 5: Dephospho-CoA => CoA. ATP + Dephospho-CoA <=> ADP + CoA (R00130, EC 2.7.1.24). Catalysed by dephospho-CoA kinase: SFUL_1538.

## Biotin biosynthesis, pimeloyl-ACP/CoA => biotin (module M00123, complete in this genome)
Step 1: Pimeloyl-[acyl-carrier protein] => 8-Amino-7-oxononanoate. Pimeloyl-[acyl-carrier protein] + L-Alanine <=> 8-Amino-7-oxononanoate + Acyl-carrier protein + CO2 (R10124, EC 2.3.1.47). Catalysed by 8-amino-7-oxononanoate synthase: SFUL_801.
Step 2: New starting compound: Pimeloyl-CoA => 8-Amino-7-oxononanoate. Pimeloyl-CoA + L-Alanine <=> 8-Amino-7-oxononanoate + CoA + CO2 (R03210, EC 2.3.1.47). Catalysed by 8-amino-7-oxononanoate synthase: SFUL_801.
Step 3: 8-Amino-7-oxononanoate => 7,8-Diaminononanoate. S-Adenosyl-L-methionine + 8-Amino-7-oxononanoate <=> S-Adenosyl-4-methylthio-2-oxobutanoate + 7,8-Diaminononanoate (R03231, EC 2.6.1.62). Catalysed by adenosylmethionine---8-amino-7-oxononanoate aminotransferase: SFUL_803.
Step 4: 7,8-Diaminononanoate => Dethiobiotin. ATP + 7,8-Diaminononanoate + CO2 <=> ADP + Orthophosphate + Dethiobiotin (R03182, EC 6.3.3.3). Catalysed by dethiobiotin synthetase: SFUL_804.
Step 5: Dethiobiotin => Biotin. Dethiobiotin + Sulfur donor + 2 S-Adenosyl-L-methionine + 2 e- + 2 H+ <=> Biotin + 2 L-Methionine + 2 5'-Deoxyadenosine (R01078, EC 2.8.1.6). Catalysed by biotin synthase: SFUL_802.

## Adenine ribonucleotide biosynthesis, IMP => ADP,ATP (module M00049, complete in this genome)
Step 1: IMP => N6-(1,2-Dicarboxyethyl)-AMP. GTP + IMP + L-Aspartate <=> GDP + Orthophosphate + N6-(1,2-Dicarboxyethyl)-AMP (R01135, EC 6.3.4.4). Catalysed by adenylosuccinate synthase: SFUL_3258.
Step 2: N6-(1,2-Dicarboxyethyl)-AMP => AMP. N6-(1,2-Dicarboxyethyl)-AMP <=> Fumarate + AMP (R01083, EC 4.3.2.2). Catalysed by adenylosuccinate lyase: SFUL_812.
Step 3: AMP => ADP. ATP + AMP <=> 2 ADP (R00127, EC 2.7.4.3). Catalysed by adenylate kinase: SFUL_4509.
Step 4: ADP => ATP. ATP + NDP <=> ADP + Nucleoside triphosphate (R00331, EC 2.7.4.6). Catalysed by nucleoside-diphosphate kinase: SFUL_2181.

## Lipoic acid biosynthesis, plants and bacteria, octanoyl-ACP => dihydrolipoyl-E2/H (module M00881, complete in this genome)
Step 1: Octanoyl-[acp] => [Lipoyl-carrier protein E2]-N6-octanoyl-L-lysine. Octanoyl-[acp] + Lipoyl-carrier protein E2 <=> [Lipoyl-carrier protein E2]-N6-octanoyl-L-lysine + Acyl-carrier protein (R12427, EC 2.3.1.181). Catalysed by lipoyl(octanoyl) transferase: SFUL_1759.
Step 2: [Lipoyl-carrier protein E2]-N6-octanoyl-L-lysine => Enzyme N6-(dihydrolipoyl)lysine. [Lipoyl-carrier protein E2]-N6-octanoyl-L-lysine + [Fe-S] cluster scaffold protein carrying a [4Fe-4S]2+ cluster + 2 S-Adenosyl-L-methionine + 2 Reduced [2Fe-2S] ferredoxin + 8 H+ <=> Enzyme N6-(dihydrolipoyl)lysine + [Fe-S] cluster scaffold protein + 2 Hydrogen sulfide + 4 Fe2+ + 2 L-Methionine + 2 5'-Deoxyadenosine + 2 Oxidized [2Fe-2S] ferredoxin (R12423, EC 2.8.1.8). Catalysed by lipoyl synthase: SFUL_1760.
Step 3: From the substrate of step 1: Octanoyl-[acp] => [Glycine cleavage system H]-N6-octanoyl-L-lysine. Octanoyl-[acp] + Glycine cleavage system H <=> [Glycine cleavage system H]-N6-octanoyl-L-lysine + Acyl-carrier protein (R12428, EC 2.3.1.181). Catalysed by lipoyl(octanoyl) transferase: SFUL_1759.
Step 4: [Glycine cleavage system H]-N6-octanoyl-L-lysine => Dihydrolipoylprotein. [Glycine cleavage system H]-N6-octanoyl-L-lysine + [Fe-S] cluster scaffold protein carrying a [4Fe-4S]2+ cluster + 2 S-Adenosyl-L-methionine + 2 Reduced [2Fe-2S] ferredoxin + 8 H+ <=> Dihydrolipoylprotein + [Fe-S] cluster scaffold protein + 2 Hydrogen sulfide + 4 Fe2+ + 2 L-Methionine + 2 5'-Deoxyadenosine + 2 Oxidized [2Fe-2S] ferredoxin (R12424, EC 2.8.1.8). Catalysed by lipoyl synthase: SFUL_1760.

## Cobalamin biosynthesis, aerobic, uroporphyrinogen III => precorrin 2 => cobyrinate a,c-diamide (module M00925, partly present)
Step 1: Uroporphyrinogen III => Precorrin 2. Reaction R03194 (SFUL_1068, SFUL_2992), as in step 6 of module M00846.
Step 2: Precorrin 2 => Precorrin 3A. S-Adenosyl-L-methionine + Precorrin 2 <=> S-Adenosyl-L-homocysteine + Precorrin 3A + H+ (R03948, EC 2.1.1.130). Catalysed by precorrin-2 C20-methyltransferase / precorrin-3B C17-methyltransferase: SFUL_3818.
Step 3: Precorrin 3A => Precorrin 3B. Precorrin 3A + Oxygen + NADH + H+ <=> Precorrin 3B + NAD+ + H2O (R05217, EC 1.14.13.83). Catalysed by precorrin-3B synthase: SFUL_3820.
Step 4: Precorrin 3B => Precorrin 4. S-Adenosyl-L-methionine + Precorrin 3B <=> S-Adenosyl-L-homocysteine + Precorrin 4 (R05180, EC 2.1.1.131). Catalysed by precorrin-2 C20-methyltransferase / precorrin-3B C17-methyltransferase: SFUL_3818.
Step 5: Precorrin 4 => Precorrin 5. S-Adenosyl-L-methionine + Precorrin 4 <=> S-Adenosyl-L-homocysteine + Precorrin 5 (R05181, EC 2.1.1.133). Catalysed by precorrin-4/cobalt-precorrin-4 C11-methyltransferase: SFUL_3806.
Step 6: Precorrin 5 => Precorrin 6X. Precorrin 6X + Acetate + S-Adenosyl-L-homocysteine <=> Precorrin 5 + S-Adenosyl-L-methionine + H2O (R05219, EC 2.1.1.152). Catalysed by precorrin-6A synthase: SFUL_6267.
Step 7: Precorrin 6X => Precorrin 6Y. Precorrin 6Y + NADP+ <=> Precorrin 6X + NADPH + H+ (R05150, EC 1.3.1.54). Catalysed by precorrin-6A/cobalt-precorrin-6A reductase: SFUL_3817.
Step 8: Precorrin 6Y => Precorrin 8X. 2 S-Adenosyl-L-methionine + Precorrin 6Y <=> 2 S-Adenosyl-L-homocysteine + Precorrin 8X + CO2 (R05149, EC 2.1.1.132). Catalysed by precorrin-6B C5,15-methyltransferase / cobalt-precorrin-6B C5,C15-methyltransferase: SFUL_1070, SFUL_3805.
Step 9: Precorrin 8X <=> Hydrogenobyrinate (R05177, EC 5.4.99.61). Catalysed by precorrin-8X/cobalt-precorrin-8 methylmutase: SFUL_3819.
Step 10: Hydrogenobyrinate => Hydrogenobyrinate a,c diamide. Hydrogenobyrinate + 2 L-Glutamine + 2 ATP + 2 H2O <=> Hydrogenobyrinate a,c diamide + 2 Orthophosphate + 2 L-Glutamate + 2 ADP (R05224, EC 6.3.5.9). Catalysed by cobyrinic acid a,c-diamide synthase: SFUL_1428.
Step 11: Hydrogenobyrinate a,c diamide => Cob(II)yrinate a,c diamide. Hydrogenobyrinate a,c diamide + Cobalt ion + ATP + H2O <=> Cob(II)yrinate a,c diamide + Orthophosphate + ADP + H+ (R05227, EC 6.6.1.2). Catalysed by cobaltochelatase CobN: SFUL_3821.

## De novo pyrimidine biosynthesis, glutamine (+ PRPP) => UMP (module M00051, partly present)
Step 1: L-Glutamine => Carbamoyl phosphate. 2 ATP + L-Glutamine + HCO3- + H2O <=> 2 ADP + Orthophosphate + L-Glutamate + Carbamoyl phosphate (R00575, EC 6.3.5.5). Catalysed by carbamoyl-phosphate synthase large subunit: SFUL_5836, SFUL_992; carbamoyl-phosphate synthase small subunit: SFUL_5835, SFUL_993.
Step 2: Carbamoyl phosphate => N-Carbamoyl-L-aspartate. Carbamoyl phosphate + L-Aspartate <=> Orthophosphate + N-Carbamoyl-L-aspartate (R01397, EC 2.1.3.2). Catalysed by aspartate carbamoyltransferase catalytic subunit: SFUL_996.
Step 3: N-Carbamoyl-L-aspartate => (S)-Dihydroorotate. (S)-Dihydroorotate + H2O <=> N-Carbamoyl-L-aspartate (R01993, EC 3.5.2.3). Catalysed by dihydroorotase: SFUL_995.
Step 4: (S)-Dihydroorotate => Orotate. (S)-Dihydroorotate + Quinone <=> Orotate + Hydroquinone (R01868, EC 1.3.5.2). Catalysed by dihydroorotate dehydrogenase: SFUL_991.
